Viral life cycle - HIV-1 - Burkholderia sp. JP2-270
KEGG pathway burk03250
Organism: Burkholderia sp. JP2-270 (Prokaryotes > Bacteria > Betaproteobacteria > Burkholderia)
Derived from the reference map by orthology, which does not show that the pathway is active here.
Class: Genetic Information Processing > Information processing in viruses

Genes:
  DM992_09850: peptidyl-prolyl cis-trans isomerase [K03767; EC 5.2.1.8]
